Cysteine and methionine metabolism in [Clostridium] sp. CAG:433 (metagenomic species pangenome msp_0858)
Subsystem of Gut microbiome atlas model msp_0858, a genome-scale metabolic model of [Clostridium] sp. CAG:433 (metagenomic species pangenome msp_0858). It holds 15 reactions.
The model file names no subsystems; reactions are grouped by the subsystem or pathway that their identifiers have in BiGG, VMH, KEGG or MetaCyc, so a group may be only a fragment of its pathway.

reaction | equation | compartment | EC | gene rule | PMID
rxn00126: ATP:L-methione S-adenosyltransferase | H2O + ATP + L-Methionine <-> Phosphate + PPi + S-Adenosyl-L-methionine | cytosol | 2.5.1.6 | - | -
rxn06799: S-Adenosyl-L-methionine:DNA (cytosine-5-)-methyltransferase | S-Adenosyl-L-methionine + DNA cytosine -> S-Adenosyl-homocysteine + H+ + DNA 5-methylcytosine | cytosol | 2.1.1.37 | - | -
rxn00143: S-Adenosyl-L-homocysteine homocysteinylribohydrolase | H2O + S-Adenosyl-homocysteine <-> Adenine + S-Ribosylhomocysteine | cytosol | 3.2.2.9 | - | -
rxn01021: Methylthioadenosine methylthioribohydrolase | H2O + 5-Methylthioadenosine <-> Adenine + 5-Methylthio-D-ribose | cytosol | 3.2.2.16, 3.2.2.9 | - | -
rxn00423: serine O-acetyltransferase | Acetyl-CoA + L-Serine -> CoA + O-Acetyl-L-serine | cytosol | 2.3.1.30 | - | -
rxn00456: L-Methionine methanethiol-lyase (deaminating) | H2O + L-Methionine <-> NH3 + 2-Oxobutyrate + MTTL | cytosol | 4.4.1.11 | - | -
rxn00566: L-Cysteine L-homocysteine-lyase (deaminating) | H2O + L-Cysteine -> NH3 + Pyruvate + H2S | cytosol | 4.1.99.1, 4.4.1.1, 4.4.1.8 | - | -
rxn01735: L-Cystine Lysteine-lyase (deaminating) | H2O + L-Cystine <-> NH3 + Pyruvate + Thiocysteine | cytosol | 4.4.1.1, 4.4.1.8 | - | -
rxn00645: L-Cysteine:oxygen oxidoreductase | O2 + L-Cysteine -> H+ + 3-Sulfinoalanine | cytosol | 1.13.11.20 | - | -
rxn02302: O-Acetyl-L-homoserine succinate-lyase (adding cysteine) | L-Cysteine + O-Acetyl-L-homoserine <-> Acetate + Cystathionine | cytosol | 2.5.1.49, 4.2.99.9 | - | -
rxn07450: L-cysteate bisulfite-lyase (deaminating) | H2O + L-Cysteate -> NH3 + Pyruvate + Sulfite | cytosol | 4.4.1.25 | - | -
rxn00647: L-Cysteine:2-oxoglutarate aminotransferase | 2-Oxoglutarate + L-Cysteine <-> L-Glutamate + Mercaptopyruvate | cytosol | 2.6.1.3, 2.6.1.1 | - | -
rxn01757: L-Cysteate:2-oxoglutarate aminotransferase | 2-Oxoglutarate + L-Cysteate <-> L-Glutamate + 3-Sulfopyruvate | cytosol | 2.6.1.1 | - | -
rxn01906: 3-Sulfino-L-alanine:2-oxoglutarate aminotransferase | L-Glutamate + 3-Sulfinopyruvate -> 2-Oxoglutarate + 3-Sulfinoalanine | cytosol | 2.6.1.1 | - | -
rxn02228: 3-Mercaptolactate:NAD+ oxidoreductase | NADH + H+ + Mercaptopyruvate -> NAD + 3-Mercaptolactate | cytosol | 1.1.1.27 | - | -